AGORA2 Amazonia massiliensis MS4: Plant polysaccharide degradation
Organism: Amazonia massiliensis MS4
3 reactions and 1 gene.

1. a-galactosidase (melibiose), EC 3.2.1.22
   H2O + Melibiose -> D-Galactose + D-glucose  (cytosol)
   Genes: Amazonia_massiliensis_MS4.RAST.CDS.2663
   MetaNetX MNXR93706

2. a-galactosidase (stachyose), EC 3.2.1.22
   H2O + Stachyose <-> D-Galactose + Raffinose  (cytosol)
   Genes: Amazonia_massiliensis_MS4.RAST.CDS.2663
   MetaNetX MNXR35877

3. Raffinose galactohydrolase, EC 3.2.1.22
   H2O + Raffinose -> D-Galactose + Sucrose  (cytosol)
   Genes: Amazonia_massiliensis_MS4.RAST.CDS.2663
   MetaNetX MNXR32322